# Cardiolipin Biosynthesis CL(22:5(4Z,7Z,10Z,13Z,16Z)/16:0/14:0/20:5(5Z,8Z,11Z,14Z,17Z)) (SMP0233836)

Organism: Homo sapiens
Category: Metabolite Pathway / Metabolic

## Description
Cardiolipin (CL) is an important component of the inner mitochondrial membrane where it constitutes about 20% of the total lipid composition. It is essential for the optimal function of numerous enzymes that are involved in mitochondrial energy metabolism (Wikipedia). Cardiolipin biosynthesis occurs mainly in the mitochondria, but there also exists an alternative synthesis route for CDP-diacylglycerol that takes place in the endoplasmic reticulum. This second route may supplement this pathway. All membrane-localized enzymes are coloured dark green in the image. First, dihydroxyacetone phosphate (or glycerone phosphate) from glycolysis is used by the cytosolic enzyme glycerol-3-phosphate dehydrogenase [NAD(+)] to synthesize sn-glycerol 3-phosphate. Second, the mitochondrial outer membrane enzyme glycerol-3-phosphate acyltransferase esterifies an acyl-group to the sn-1 position of sn-glycerol 3-phosphate to form 1-acyl-sn-glycerol 3-phosphate (lysophosphatidic acid or LPA). Third, the enzyme 1-acyl-sn-glycerol-3-phosphate acyltransferase converts LPA into phosphatidic acid (PA or 1,2-diacyl-sn-glycerol 3-phosphate) by esterifying an acyl-group to the sn-2 position of the glycerol backbone. PA is then transferred to the inner mitochondrial membrane to continue cardiolipin synthesis. Fourth, magnesium-dependent phosphatidate cytidylyltransferase catalyzes the conversion of PA into CDP-diacylglycerol. Fifth, CDP-diacylglycerol--glycerol-3-phosphate 3-phosphatidyltransferase synthesizes phosphatidylglycerophosphate (PGP). Sixth, phosphatidylglycerophosphatase and protein-tyrosine phosphatase dephosphorylates PGP to form phosphatidylglycerol (PG). Last, cardiolipin synthase catalyzes the synthesis of cardiolipin by transferring a phosphatidyl group from a second CDP-diacylglycerol to PG. It requires a divalent metal cation cofactor.

## Reactions among these elements
1. Cytidine triphosphate + PA(22:5(4Z,7Z,10Z,13Z,16Z)/16:0) => Pyrophosphate + CDP-DG(22:5(4Z,7Z,10Z,13Z,16Z)/16:0); enzyme: Phosphatidate cytidylyltransferase 2 (CDS2)
2. Dihydroxyacetone phosphate + NADH => Glycerol 3-phosphate + NAD; enzyme: Glycerol-3-phosphate dehydrogenase [NAD(+)], cytoplasmic (GPD1)
3. CDP-DG(22:5(4Z,7Z,10Z,13Z,16Z)/16:0) + Glycerol 3-phosphate => PGP(22:5(4Z,7Z,10Z,13Z,16Z)/16:0) + Cytidine monophosphate; enzyme: CDP-diacylglycerol--glycerol-3-phosphate 3-phosphatidyltransferase, mitochondrial (PGS1)
4. Osbondoyl-CoA + Glycerol 3-phosphate => Coenzyme A + LysoPA(22:5(4Z,7Z,10Z,13Z,16Z)/0:0); enzyme: Glycerol-3-phosphate acyltransferase (GPAM)

## Proteins
Glycerol-3-phosphate dehydrogenase [NAD(+)], cytoplasmic (GPD1, P21695); 1-Acyl-sn-glycerol-3-phosphate acyltransferase epsilon (AGPAT5, Q9NUQ2); Phosphatidate cytidylyltransferase 2 (CDS2, O95674); CDP-diacylglycerol--glycerol-3-phosphate 3-phosphatidyltransferase, mitochondrial (PGS1, Q32NB8); Phosphatidylglycerophosphatase and protein-tyrosine phosphatase 1 (PTPMT1, Q8WUK0); Cardiolipin synthase (CRLS1, Q9UJA2); Glycerol-3-phosphate acyltransferase

## Genes in the diagram
GPAM

## Metabolites
CDP-DG(14:0/20:5(5Z,8Z,11Z,14Z,17Z)); CDP-DG(22:5(4Z,7Z,10Z,13Z,16Z)/16:0); Coenzyme A; Cytidine monophosphate; Cytidine triphosphate; Dihydroxyacetone phosphate; Glycerol 3-phosphate; Hydrogen Ion; LysoPA(22:5(4Z,7Z,10Z,13Z,16Z)/0:0); NAD; NADH; Osbondoyl-CoA; PA(22:5(4Z,7Z,10Z,13Z,16Z)/16:0); PG(16:0/16:0); PGP(22:5(4Z,7Z,10Z,13Z,16Z)/16:0); Phosphate; Pyrophosphate; Water

## References
PMID 16678169, PMID 21173190, PMID 22409430, PMID 16460752, PMID 24549054, PMID 7772607, PMID 14702039, PMID 17974005